One subsystem of Hyphomicrobium-nitrativorans (paromita98/RECONSTRUCTION-OF-GENOME-SCALE-METABOLIC-MODEL), a genome-scale metabolic model of Hyphomicrobium nitrativorans: 11 reactions.

reaction | equation | compartment | EC | gene rule | PMID
alpha-D-Glucose 1-phosphate 1,6-phosphomutase | Glucose-1-phosphate <=> D-glucose-6-phosphate | cytosol | 5.4.2.2, 2.7.5.1 | - | -
D-Ribose 1,5-phosphomutase | Ribose 1-phosphate <=> ribose-5-phosphate | cytosol | 5.4.2.2, 2.7.5.1 | - | -
Trehalose-6-phosphate phosphohydrolase | H2O + Trehalose 6-phosphate => TRHL + Phosphate | cytosol | 3.1.3.12 | - | -
alpha-D-Hexose 1-phosphate 1,6-phosphomutase | alpha-D-Hexose 1-phosphate <=> alpha-D-Hexose 6-phosphate | cytosol | 5.4.2.2, 2.7.5.1 | - | -
alpha-D-glucose 1,6-phosphomutase | Glucose-1-phosphate <=> beta-D-Glucose 6-phosphate | cytosol | 5.4.2.2, 2.7.5.1 | - | -
D-Ribose 1,5-phosphomutase | Ribose 1-phosphate <=> alpha-D-Ribose 5-phosphate | cytosol | 5.4.2.2, 2.7.5.1 | - | -
6-O-mycolyl-trehalose-6-phosphatase | H2O + 6-O-mycolyl-trehalose-6-phosphate-c0 => Phosphate + alpha,alpha'-Trehalose 6-mycolate | cytosol | 3.1.3.12 | - | -
6-O-cis-methoxy-mycolyl-trehalose-6-phosphatase | H2O + 6-O-cis-methoxy-mycolyl-trehalose 6-phosphate => Phosphate + trehalose-cis-methoxy-mono-mycolate | cytosol | 3.1.3.12 | - | -
6-O-trans-methoxy-mycolyl-trehalose-6-phosphatase | H2O + 6-O-trans-methoxy-mycolyl-trehalose 6-phosphate => Phosphate + trehalose-trans-methoxy-mono-mycolate | cytosol | 3.1.3.12 | - | -
6-O-cis-keto-mycolyl-trehalose-6-phosphatase | H2O + 6-O-cis-keto-mycolyl-trehalose 6-phosphate => Phosphate + trehalose-cis-keto-mono-mycolate | cytosol | 3.1.3.12 | - | -
6-O-trans-keto-mycolyl-trehalose-6-phosphatase | H2O + 6-O-trans-keto-mycolyl-trehalose 6-phosphate => Phosphate + trehalose-trans-keto-mono-mycolate | cytosol | 3.1.3.12 | - | -

Subsystem: glycogen biosynthesis III (from alpha-maltose 1-phosphate)